Phosphotransferase system (PTS) - Hyphomicrobium denitrificans 1NES1
KEGG pathway hdt02060
Organism: Hyphomicrobium denitrificans 1NES1 (Prokaryotes > Bacteria > Alphaproteobacteria > Hyphomicrobium)
Projected from a reference pathway through KEGG orthologs, so not all of it need apply to this organism.
Only part of this genome's gene assignments is listed here.
Class: Environmental Information Processing > Membrane transport

Interactions and regulation (reference wiring, genes placed by orthology)
  Key: -> activation, -| inhibition, => induced expression, =| repressed expression, --- binding, -+- dissociation, ..> indirect effect, -/- lost interaction, ... state change.
  HYPDE_34473 [ptsH] -> HYPDE_34468 [manXa] (phosphorylation)
  HYPDE_34468 [manXa] is linked to D-Mannose 6-phosphate (relation type not given)
  D-Mannose is linked to HYPDE_34468 [manXa] (relation type not given)
  Nitrogen is linked to HYPDE_24513 [ptsN] (relation type not given)

Genes
  HYPDE_34473: phosphotransferase system, phosphocarrier protein HPr [K02784]
  HYPDE_34468: PTS system fructose subfamily IIA component [K02793; EC 2.7.1.191]
  HYPDE_24513: PTS IIA-like nitrogen-regulatory protein PtsN [K02806; EC 2.7.1.-]
  HYPDE_41718: PTSINtr with GAF domain, PtsP [K08484; EC 2.7.3.9]
